AGORA2 Sarcina nov ERR1203929: Alanine and aspartate metabolism
Organism: Sarcina nov ERR1203929
8 reactions and 10 genes.

1. Alanine glyoxylate aminotransferase (irreversible), EC 2.6.1.44
   L-alanine + glyoxylate => Glycine + Pyruvate  (cytosol)
   Genes: unknown gene and ERR1203929.contigs.RAST.CDS.309

2. Alanine Racemase, EC 5.1.1.1
   L-alanine <=> D-alanine  (cytosol)
   Genes: ERR1203929.contigs.RAST.CDS.1483 or ERR1203929.contigs.RAST.CDS.1794

3. D-alanine--D-alanine ligase (EC 6.3.2.4)
   2 D-alanine + ATP => ADP + D-Alanyl-D-alanine + H+ + phosphate  (cytosol)

4. Argininosuccinate Lyase, EC 4.3.2.1
   N(omega)-(L-Arginino)succinate <=> L-arginine + Fumarate  (cytosol)
   Genes: ERR1203929.contigs.RAST.CDS.2403

5. Argininosuccinate Synthase, EC 6.3.4.5
   L-aspartate + ATP + L-citrulline => AMP + N(omega)-(L-Arginino)succinate + H+ + Diphosphate  (cytosol)
   Genes: ERR1203929.contigs.RAST.CDS.2402

6. asparagine synthetase, EC 6.3.1.1
   L-aspartate + ATP + Ammonium => AMP + L-asparagine + H+ + Diphosphate  (cytosol)
   Genes: ERR1203929.contigs.RAST.CDS.2738

7. L-Asparagine Amidohydrolase / Cyanoamino Acid Metabolism / Nitrogen Metabolism Ec:3.5.1.1 Ec:3.5.1.38
   L-asparagine + H2O => L-aspartate + Ammonium  (cytosol)
   Genes: ERR1203929.contigs.RAST.CDS.1232

8. Aspartate Transaminase, EC 2.6.1.1
   2-Oxoglutarate + L-aspartate <=> L-glutamate + Oxaloacetate  (cytosol)
   Genes: ERR1203929.contigs.RAST.CDS.2717 or ERR1203929.contigs.RAST.CDS.693 or ERR1203929.contigs.RAST.CDS.2191

Genes: ERR1203929.contigs.RAST.CDS.309, ERR1203929.contigs.RAST.CDS.1483, ERR1203929.contigs.RAST.CDS.1794, ERR1203929.contigs.RAST.CDS.2403, ERR1203929.contigs.RAST.CDS.2402, ERR1203929.contigs.RAST.CDS.2738, ERR1203929.contigs.RAST.CDS.2717, ERR1203929.contigs.RAST.CDS.693, ERR1203929.contigs.RAST.CDS.2191, ERR1203929.contigs.RAST.CDS.1232